One subsystem of Plasmodium cynomolgi strain B_GCF_000321355.1.faa (wupeng1998/PEAR), a genome-scale metabolic model of Plasmodium cynomolgi strain B: 4 reactions and 5 genes.
The model file names no subsystems; reactions are grouped by the subsystem or pathway that their identifiers have in BiGG, VMH, KEGG or MetaCyc, so a group may be only a fragment of its pathway.

1. Aminoacetone:oxygen oxidoreductase(deaminating)(flavin-containing), EC 1.4.3.21, 1.4.3.4, 1.4.3.6
   Aminoacetone + H2O + O2 → Hydrogen peroxide + Methylglyoxal + Ammonium  (cytosol)
   Genes: XP_004220805.1
   Rhea 28186, 28187; KEGG R02529; MetaNetX MNXR95149

2. D-Lactaldehyde:NAD+ 1-oxidoreductase, EC 1.1.1.78, 1.1.1.79
   H+ + Methylglyoxal + Nicotinamide adenine dinucleotide - reduced → D-Lactaldehyde + Nicotinamide adenine dinucleotide  (cytosol)
   Genes: XP_004223086.1
   Rhea 24528, 24529; KEGG R02527; MetaNetX MNXR101008

3. Lactoylglutathione lyase, EC 4.4.1.5
   Reduced glutathione + Methylglyoxal → (R)-S-Lactoylglutathione  (cytosol)
   Genes: XP_004222361.1
   Rhea 19069, 19070; KEGG R02530; MetaNetX MNXR100355

4. Hydroxyacylglutathione hydrolase, EC 3.1.2.6
   H2O + (R)-S-Lactoylglutathione → Reduced glutathione + H+ + D-Lactate  (cytosol)
   Genes: XP_004220859.1 or XP_004224215.1
   Rhea 25245, 25246; KEGG R01736; MetaNetX MNXR100353

Subsystem: Methylglyoxal Metabolism